One subsystem of B_bin.2 (SizheQiu/OralMicroIX), a genome-scale metabolic model of an organism or community that the file does not name: 40 reactions and 21 genes.
The model file names no subsystems; reactions are grouped by the subsystem or pathway that their identifiers have in BiGG, VMH, KEGG or MetaCyc, so a group may be only a fragment of its pathway.

- (R)-3-Hydroxytetradecanoyl-[acyl-carrier protein] → H2O + Trans-Tetradec-2-enoyl-[acyl-carrier protein] in the cytosol. 3-hydroxyacyl-[acyl-carrier-protein] dehydratase (n-C14:0) (EC 2.3.1.-, 2.3.1.85, 2.3.1.86, 4.2.1.59, 4.2.1.61), encoded by k141_999916_length_62521_cov_10_0000_65.
- H+ + Nicotinamide adenine dinucleotide - reduced + Trans-Tetradec-2-enoyl-[acyl-carrier protein] → Myristoyl-ACP (n-C14:0ACP) + Nicotinamide adenine dinucleotide in the cytosol. Enoyl-[acyl-carrier-protein] reductase (NADH) (n-C14:0) (EC 2.3.1.-), encoded by k141_999916_length_62521_cov_10_0000_61.
- H2O + Myristoyl-ACP (n-C14:0ACP) → Acyl carrier protein + H+ + Tetradecanoate (n-C14:0) in the cytosol. Fatty-acyl-ACP hydrolase (EC 3.1.2.14), no gene assigned.
- Acyl carrier protein + ATP + Tetradecanoate (n-C14:0) → AMP + Myristoyl-ACP (n-C14:0ACP) + Diphosphate in the cytosol. Acyl-[acyl-carrier-protein] synthetase (n-C14:0) (EC 6.2.1.20), encoded by k141_999916_length_62521_cov_10_0000_60.
- Acyl carrier protein + ATP + Hexadecanoate (n-C16:0) → AMP + Palmitoyl-ACP (n-C16:0ACP) + Diphosphate in the cytosol. Acyl-[acyl-carrier-protein] synthetase  (n-C16:0) (EC 6.2.1.20), encoded by k141_999916_length_62521_cov_10_0000_60.
- Acyl carrier protein + ATP + Octadecenoate (n-C18:1) → AMP + Cis-octadec-11-enoyl-[acyl-carrier protein] (n-C18:1) + Diphosphate in the cytosol. Acyl-[acyl-carrier-protein] synthetase  (n-C18:1), encoded by k141_999916_length_62521_cov_10_0000_60.
- Acetoacetyl-ACP + H+ + Nicotinamide adenine dinucleotide phosphate - reduced ⇌ (3R)-3-Hydroxyacyl-[acyl-carrier protein] + Nicotinamide adenine dinucleotide phosphate in the cytosol. 3-oxoacyl-[acyl-carrier-protein] reductase (n-C4:0) (EC 1.1.1.100), encoded by k141_999916_length_62521_cov_10_0000_63.
- (3R)-3-Hydroxyacyl-[acyl-carrier protein] → But-2-enoyl-[acyl-carrier protein] + H2O in the cytosol. 3-hydroxyacyl-[acyl-carrier-protein] dehydratase (n-C4:0) (EC 4.2.1.58), encoded by k141_999916_length_62521_cov_10_0000_65.
- 2 D-Alanine + ATP ⇌ ADP + D-Alanyl-D-alanine + H+ + Phosphate in the cytosol. D-alanine-D-alanine ligase (reversible) (EC 6.3.2.4), encoded by k141_1048268_length_102971_cov_9_9961_57.
- D-Alanyl-D-alanine + ATP + UDP-N-acetylmuramoyl-L-alanyl-D-gamma-glutamyl-meso-2,6-diaminopimelate → ADP + H+ + Phosphate + UDP-N-acetylmuramoyl-L-alanyl-D-glutamyl-meso-2,6-diaminopimeloyl-D-alanyl-D-alanine in the cytosol. UDP-N-acetylmuramoyl-L-alanyl-D-glutamyl-meso-2,6-diaminopimeloyl-D-alanyl-D-alanine synthetase (EC 6.3.2.10), encoded by k141_3202292_length_11834_cov_9_0529_7.
- Undecaprenyl phosphate + UDP-N-acetylmuramoyl-L-alanyl-D-glutamyl-meso-2,6-diaminopimeloyl-D-alanyl-D-alanine → Undecaprenyl-diphospho-N-acetylmuramoyl-L-alanyl-D-glutamyl-meso-2,6-diaminopimeloyl-D-alanyl-D-alanine + UMP in the cytosol. Phospho-N-acetylmuramoyl-pentapeptide-transferase (meso-2,6-diaminopimelate) (EC 2.7.8.13), encoded by k141_3202292_length_11834_cov_9_0529_8.
- UDP-N-acetyl-D-glucosamine + Undecaprenyl-diphospho-N-acetylmuramoyl-L-alanyl-D-glutamyl-meso-2,6-diaminopimeloyl-D-alanyl-D-alanine → H+ + Undecaprenyl-diphospho-N-acetylmuramoyl-(N-acetylglucosamine)-L-ala-D-glu-meso-2,6-diaminopimeloyl-D-ala-D-ala + UDP in the cytosol. UDP-N-acetylglucosamine-N-acetylmuramyl-(pentapeptide)pyrophosphoryl-undecaprenol N-acetylglucosamine transferase (EC 2.4.1.227), no gene assigned.
- ATP [cytosol] + Coenzyme A [cytosol] + Decanoate (n-C10:0) [periplasm] + H+ [periplasm] → AMP [cytosol] + Decanoyl-CoA (n-C10:0CoA) [cytosol] + H+ [cytosol] + Diphosphate [cytosol]. Fatty-acid-CoA ligase (decanoate transport via vectoral Co-A coupling), encoded by k141_2513912_length_23372_cov_9_9878_4 or k141_961483_length_12594_cov_8_0000_3.
- Decanoyl-CoA (n-C10:0CoA) + H2O → Coenzyme A + Decanoate (n-C10:0) + H+ in the cytosol. Fatty-acid-CoA thioesterase (decanoate) (EC 3.1.2.2), no gene assigned.
- ATP [cytosol] + Coenzyme A [cytosol] + Dodecanoate (n-C12:0) [periplasm] + H+ [periplasm] → AMP [cytosol] + Dodecanoyl-CoA (n-C12:0CoA) [cytosol] + H+ [cytosol] + Diphosphate [cytosol]. Fatty-acid-CoA ligase (dodecanoate transport via vectoral Co-A coupling), encoded by k141_2513912_length_23372_cov_9_9878_4 or k141_961483_length_12594_cov_8_0000_3.
- ATP [cytosol] + Coenzyme A [cytosol] + H+ [periplasm] + Tetradecanoate (n-C14:0) [periplasm] → AMP [cytosol] + H+ [cytosol] + Diphosphate [cytosol] + Tetradecanoyl-CoA (n-C14:0CoA) [cytosol]. Fatty-acid-CoA ligase (tetradecanoate transport via vectoral Co-A coupling), encoded by k141_2513912_length_23372_cov_9_9878_4 or k141_961483_length_12594_cov_8_0000_3.
- ATP [cytosol] + Coenzyme A [cytosol] + H+ [periplasm] + Tetradecenoate (n-C14:1) [periplasm] → AMP [cytosol] + H+ [cytosol] + Diphosphate [cytosol] + Tetradecenoyl-CoA (n-C14:1CoA) [cytosol]. Fatty-acid-CoA ligase (tetradecenoate transport via vectoral Co-A coupling), encoded by k141_2513912_length_23372_cov_9_9878_4 or k141_961483_length_12594_cov_8_0000_3.
- H2O + Tetradecenoyl-CoA (n-C14:1CoA) → Coenzyme A + H+ + Tetradecenoate (n-C14:1) in the cytosol. Fatty-acid-CoA thioesterase (tetradecenoate), no gene assigned.
- ATP [cytosol] + Coenzyme A [cytosol] + H+ [periplasm] + Hexadecanoate (n-C16:0) [periplasm] → AMP [cytosol] + H+ [cytosol] + Palmitoyl-CoA (n-C16:0CoA) [cytosol] + Diphosphate [cytosol]. Fatty-acid-CoA ligase (hexadecanoate transport via vectoral Co-A coupling), encoded by k141_2513912_length_23372_cov_9_9878_4 or k141_961483_length_12594_cov_8_0000_3.
- H2O + Palmitoyl-CoA (n-C16:0CoA) → Coenzyme A + H+ + Hexadecanoate (n-C16:0) in the cytosol. Fatty-acid-CoA thioesterase (hexadecanoate) (EC 3.1.2.2, 3.1.2.22), no gene assigned.
- ATP [cytosol] + Coenzyme A [cytosol] + H+ [periplasm] + Hexadecenoate (n-C16:1) [periplasm] → AMP [cytosol] + H+ [cytosol] + Hexadecenoyl-CoA (n-C16:1CoA) [cytosol] + Diphosphate [cytosol]. Fatty-acid-CoA ligase (hexadecenoate transport via vectoral Co-A coupling), encoded by k141_2513912_length_23372_cov_9_9878_4 or k141_961483_length_12594_cov_8_0000_3.
- H2O + Hexadecenoyl-CoA (n-C16:1CoA) → Coenzyme A + H+ + Hexadecenoate (n-C16:1) in the cytosol. Fatty-acid-CoA thioesterase (hexadecenoate), no gene assigned.
- ATP [cytosol] + Coenzyme A [cytosol] + H+ [periplasm] + Octadecanoate (n-C18:0) [periplasm] → AMP [cytosol] + H+ [cytosol] + Diphosphate [cytosol] + Stearoyl-CoA (n-C18:0CoA) [cytosol]. Fatty-acid-CoA ligase (octadecanoate transport via vectoral Co-A coupling), encoded by k141_2513912_length_23372_cov_9_9878_4 or k141_961483_length_12594_cov_8_0000_3.
- H2O + Stearoyl-CoA (n-C18:0CoA) → Coenzyme A + H+ + Octadecanoate (n-C18:0) in the cytosol. Fatty-acid-CoA thioesterase (octadecanoate) (EC 3.1.2.2), no gene assigned.
- ATP [cytosol] + Coenzyme A [cytosol] + H+ [periplasm] + Octadecenoate (n-C18:1) [periplasm] → AMP [cytosol] + H+ [cytosol] + Octadecenoyl-CoA (n-C18:1CoA) [cytosol] + Diphosphate [cytosol]. Fatty-acid-CoA ligase (octadecenoate transport via vectoral Co-A coupling), encoded by k141_2513912_length_23372_cov_9_9878_4 or k141_961483_length_12594_cov_8_0000_3.
- H2O + Octadecenoyl-CoA (n-C18:1CoA) → Coenzyme A + H+ + Octadecenoate (n-C18:1) in the cytosol. Fatty-acid-CoA thioesterase (octadecenoate), no gene assigned.
- ATP [cytosol] + Coenzyme A [cytosol] + H+ [periplasm] + Hexanoate (n-C6:0) [periplasm] → AMP [cytosol] + H+ [cytosol] + Hexanoyl-CoA (n-C6:0CoA) [cytosol] + Diphosphate [cytosol]. Fatty-acid-CoA ligase (hexanoate transport via vectoral Co-A coupling), encoded by k141_2513912_length_23372_cov_9_9878_4 or k141_961483_length_12594_cov_8_0000_3.
- ATP [cytosol] + Coenzyme A [cytosol] + H+ [periplasm] + Octanoate (n-C8:0) [periplasm] → AMP [cytosol] + H+ [cytosol] + Octanoyl-CoA (n-C8:0CoA) [cytosol] + Diphosphate [cytosol]. Fatty-acid-CoA ligase (octanoate transport via vectoral Co-A coupling), encoded by k141_2513912_length_23372_cov_9_9878_4 or k141_961483_length_12594_cov_8_0000_3.
- Acetyl-CoA + D-Glucosamine 1-phosphate → N-Acetyl-D-glucosamine 1-phosphate + Coenzyme A + H+ in the cytosol. Glucosamine-1-phosphate N-acetyltransferase (EC 2.3.1.157, 2.3.1.4), encoded by k141_3322666_length_14773_cov_9_0000_3.
- N-Acetyl-D-glucosamine 1-phosphate + H+ + UTP → Diphosphate + UDP-N-acetyl-D-glucosamine in the cytosol. UDP-N-acetylglucosamine diphosphorylase (EC 2.7.7.23), encoded by k141_3322666_length_14773_cov_9_0000_3.
- Phosphoenolpyruvate + UDP-N-acetyl-D-glucosamine → Phosphate + UDP-N-acetyl-3-O-(1-carboxyvinyl)-D-glucosamine in the cytosol. UDP-N-acetylglucosamine 1-carboxyvinyltransferase (EC 2.5.1.7), encoded by k141_3166648_length_13857_cov_9_0000_9.
- H+ + Nicotinamide adenine dinucleotide phosphate - reduced + UDP-N-acetyl-3-O-(1-carboxyvinyl)-D-glucosamine → Nicotinamide adenine dinucleotide phosphate + UDP-N-acetylmuramate in the cytosol. UDP-N-acetylenolpyruvoylglucosamine reductase (EC 1.3.1.98), encoded by k141_2339587_length_24079_cov_9_9917_6.
- L-Alanine + ATP + UDP-N-acetylmuramate → ADP + H+ + Phosphate + UDP-N-acetylmuramoyl-L-alanine in the cytosol. UDP-N-acetylmuramoyl-L-alanine synthetase (EC 6.3.2.8), encoded by k141_3322666_length_14773_cov_9_0000_2.
- ATP + D-Glutamate + UDP-N-acetylmuramoyl-L-alanine → ADP + H+ + Phosphate + UDP-N-acetylmuramoyl-L-alanyl-D-glutamate in the cytosol. UDP-N-acetylmuramoyl-L-alanyl-D-glutamate synthetase (EC 6.3.2.9), encoded by k141_3202292_length_11834_cov_9_0529_9.
- Meso-2,6-Diaminoheptanedioate + ATP + UDP-N-acetylmuramoyl-L-alanyl-D-glutamate → ADP + H+ + Phosphate + UDP-N-acetylmuramoyl-L-alanyl-D-gamma-glutamyl-meso-2,6-diaminopimelate in the cytosol. UDP-N-acetylmuramoyl-L-alanyl-D-glutamyl-meso-2,6-diaminopimelate synthetase (EC 6.3.2.13), encoded by k141_1259959_length_18752_cov_10_0000_3.
- D-Fructose 6-phosphate + L-Glutamine → D-Glucosamine 6-phosphate + L-Glutamate in the cytosol. Glutamine-fructose-6-phosphate transaminase (EC 2.6.1.16), encoded by k141_595220_length_18304_cov_11_8811_15.
- D-Glucosamine 1-phosphate ⇌ D-Glucosamine 6-phosphate in the cytosol. Phosphoglucosamine mutase (EC 5.4.2.10), encoded by k141_595220_length_18304_cov_11_8811_14.
- D-Glutamate ⇌ L-Glutamate in the cytosol. Glutamate racemase (EC 5.1.1.3), encoded by k141_2513912_length_23372_cov_9_9878_2 or k141_2958724_length_2471_cov_9_0000_1 or k141_3166648_length_13857_cov_9_0000_1.
- H2O + Undecaprenyl diphosphate → H+ + Phosphate + Undecaprenyl phosphate in the cytosol. Undecaprenyl-diphosphatase, encoded by k141_3663145_length_13135_cov_9_0000_6.
- H2O + Undecaprenyl diphosphate → H+ + Phosphate + Undecaprenyl phosphate in the extracellular space. Undecaprenyl-diphosphatase (periplasm), encoded by k141_3663145_length_13135_cov_9_0000_6.

Genes: k141_999916_length_62521_cov_10_0000_65, k141_999916_length_62521_cov_10_0000_63, k141_999916_length_62521_cov_10_0000_60, k141_1048268_length_102971_cov_9_9961_57, k141_999916_length_62521_cov_10_0000_61, k141_2513912_length_23372_cov_9_9878_4, k141_961483_length_12594_cov_8_0000_3, k141_3322666_length_14773_cov_9_0000_3, k141_595220_length_18304_cov_11_8811_15, k141_2513912_length_23372_cov_9_9878_2, k141_2958724_length_2471_cov_9_0000_1, k141_3166648_length_13857_cov_9_0000_1, k141_3202292_length_11834_cov_9_0529_8, k141_595220_length_18304_cov_11_8811_14, k141_1259959_length_18752_cov_10_0000_3, k141_3166648_length_13857_cov_9_0000_9, k141_3202292_length_11834_cov_9_0529_9, k141_3322666_length_14773_cov_9_0000_2, k141_2339587_length_24079_cov_9_9917_6, k141_3663145_length_13135_cov_9_0000_6, k141_3202292_length_11834_cov_9_0529_7

Subsystem: Cell Envelope Biosynthesis